AGORA2 Escherichia coli PA7: Glycolysis/gluconeogenesis
Organism: Escherichia coli PA7
33 reactions and 43 genes.

1. 6-phospho-beta-glucosidase (6PHBG), EC 3.2.1.86
   Water + Salicin 6-phosphate => 2-(Hydroxymethyl)phenol + D-Glucose 6-phosphate  (cytosol)
   Genes: ECPA7_RS05060

2. alpha-D-Glucose 6-phosphate ketol-isomerase (G6PI), EC 5.3.1.9
   D-Glucose 6-phosphate <=> beta-D-glucose 6-phosphate  (cytosol)
   Genes: ECPA7_RS24770

3. beta-D-Glucose 6-phosphate ketol-isomerase (G6PI3), EC 5.3.1.9
   beta-D-glucose 6-phosphate <=> D-Fructose 6-phosphate  (cytosol)
   Genes: ECPA7_RS24770

4. Phosphofructokinase (PFK), EC 2.7.1.11
   ATP + D-Fructose 6-phosphate => ADP + D-Fructose 1,6-bisphosphate + proton  (cytosol)
   Genes: 1005491.3.3413_23.peg or 1005491.3.76_22.peg

5. Fructose-Bisphosphate Aldolase (FBA), EC 4.1.2.13
   D-Fructose 1,6-bisphosphate <=> Dihydroxyacetone phosphate + Glyceraldehyde 3-phosphate  (cytosol)
   Genes: 1005491.3.3957_4.peg or 1005491.3.4947_5.peg or 1005491.3.5573_5.peg

6. Triose-Phosphate Isomerase (TPI), EC 5.3.1.1
   Dihydroxyacetone phosphate <=> Glyceraldehyde 3-phosphate  (cytosol)
   Genes: 1005491.3.80_45.peg

7. Glyceraldehyde-3-Phosphate Dehydrogenase (GAPD), EC 1.2.1.12, 1.2.1.59
   Glyceraldehyde 3-phosphate + Nicotinamide adenine dinucleotide + hydrogenphosphate <=> 3-Phospho-D-glyceroyl phosphate + proton + Nicotinamide adenine dinucleotide - reduced  (cytosol)
   Genes: ECPA7_RS13425 or ECPA7_RS11445

8. Acylphosphatase (ACYP), EC 3.6.1.7
   3-Phospho-D-glyceroyl phosphate + Water => 3-Phospho-D-glycerate + proton + hydrogenphosphate  (cytosol)
   Genes: ECPA7_RS17660

9. Phosphoglycerate Kinase (PGK), EC 2.7.2.3
   3-Phospho-D-glycerate + ATP <=> 3-Phospho-D-glyceroyl phosphate + ADP  (cytosol)
   Genes: 1005491.3.4948_30.peg

10. Phosphoglycerate Mutase (PGM), EC 5.4.2.1, 5.4.2.11, 5.4.2.12
   D-Glycerate 2-phosphate <=> 3-Phospho-D-glycerate  (cytosol)
   Genes: 1005491.3.156_34.peg or 1005491.3.1698_33.peg or 1005491.3.856_33.peg

11. Fructose-Bisphosphatase (FBP), EC 3.1.3.11
   D-Fructose 1,6-bisphosphate + Water => D-Fructose 6-phosphate + hydrogenphosphate  (cytosol)
   Genes: 1005491.3.4957_10.peg or 1005491.3.695_8.peg or 1005491.3.86_10.peg

12. Glucose-6-Phosphate Isomerase (PGI), EC 5.3.1.9
   D-Glucose 6-phosphate <=> D-Fructose 6-phosphate  (cytosol)
   Genes: 1005491.3.389_27.peg

13. phosphoglucomutase (PGMT2), EC 5.4.2.2
   beta D-Glucose 1-phosphate <=> beta-D-glucose 6-phosphate  (cytosol)
   Genes: ECPA7_RS13825

14. Phosphoglucomutase (PGMT), EC 5.4.2.2, 5.4.2.5, 5.4.2.8
   D-Glucose 1-phosphate <=> D-Glucose 6-phosphate  (cytosol)
   Genes: ECPA7_RS19285

15. Salicin 6 phosphate glucohydrolase (6PHBG2), EC 3.2.1.86
   Water + Salicin 6-phosphate => 2-(Hydroxymethyl)phenol + beta-D-glucose 6-phosphate  (cytosol)
   Genes: ECPA7_RS06040 or ECPA7_RS05060

16. Arbutin 6-phosphate glucohydrolase (AB6PGH), EC 3.2.1.86
   Arbutin 6-phosphate + Water => D-Glucose 6-phosphate + Hydroquinone  (cytosol)
   Genes: ECPA7_RS05060

17. Arbutin 6-phosphate glucohydrolase (AB6PGH2), EC 3.2.1.86
   Arbutin 6-phosphate + Water => beta-D-glucose 6-phosphate + Hydroquinone  (cytosol)
   Genes: ECPA7_RS06040 or ECPA7_RS05060

18. Acetyl Coenzyme A Synthetase (ACS), EC 6.2.1.1
   Acetate + ATP + Coenzyme A => Acetyl-CoA + AMP + Diphosphate  (cytosol)
   Genes: ECPA7_RS24545

19. pyruvate dehydrogenase (dihydrolipoamide) reversible (PDHbr), EC 2.3.1.12
   S-Acetyldihydrolipoamide + Coenzyme A <=> Acetyl-CoA + dihydrolipoamide  (cytosol)
   Genes: ECPA7_RS22175

20. pyruvate dehydrogenase (dihydrolipoamide dehydrogenase) (PDHc), EC 1.8.1.4
   dihydrolipoamide + Nicotinamide adenine dinucleotide => proton + lipoamide + Nicotinamide adenine dinucleotide - reduced  (cytosol)
   Genes: ECPA7_RS22170 or ECPA7_RS22170 or ECPA7_RS21140

21. alcohol dehydrogenase (ethanol) (ALCD2x), EC 1.1.1.1, 1.1.1.71
   Ethanol + Nicotinamide adenine dinucleotide <=> Acetaldehyde + proton + Nicotinamide adenine dinucleotide - reduced  (cytosol)
   Genes: ECPA7_RS20985 or ECPA7_RS13135 or ECPA7_RS01395 or ECPA7_RS23350 or ECPA7_RS14605

22. 6-phospho-beta-glucosidase (BGLA1), EC 3.2.1.86
   6-Phospho-beta-D-glucosyl-(1,4)-D-glucose + Water => D-Glucose 6-phosphate + D-glucose  (cytosol)
   Genes: ECPA7_RS05060

23. aldose 1-epimerase (glucose), reversible (GALM1r), EC 5.1.3.3
   beta D-glucose <=> D-glucose  (cytosol)
   Genes: ECPA7_RS18945

24. Hexokinase (D-Glucose:ATP) (HEX1), EC 2.7.1.1, 2.7.1.2
   ATP + D-glucose => ADP + D-Glucose 6-phosphate + proton  (cytosol)
   Genes: ECPA7_RS07425

25. Enolase (ENO), EC 4.2.1.11
   D-Glycerate 2-phosphate <=> Water + Phosphoenolpyruvate  (cytosol)
   Genes: 1005491.3.4775_3.peg

26. Pyruvate Kinase (PYK), EC 2.7.1.40
   ADP + proton + Phosphoenolpyruvate => ATP + Pyruvate  (cytosol)
   Genes: 1005491.3.3364_36.peg or 1005491.3.3558_36.peg

27. L-Lactate Dehydrogenase (LDH_L), EC 1.1.1.27
   L-lactate + Nicotinamide adenine dinucleotide <=> proton + Nicotinamide adenine dinucleotide - reduced + Pyruvate  (cytosol)
   Genes: ECPA7_RS25680

28. phosphoenolpyruvate synthase (PPS), EC 2.7.9.2
   ATP + Water + Pyruvate => AMP + 2 proton + Phosphoenolpyruvate + hydrogenphosphate  (cytosol)
   Genes: ECPA7_RS33045 or ECPA7_RS11840

29. fructose-1-phosphate kinase (FRUK), EC 2.7.1.56
   ATP + D-Fructose 1-phosphate => ADP + D-Fructose 1,6-bisphosphate + proton  (cytosol)
   Genes: ECPA7_RS08470 and unknown gene

30. Glucose-1-phosphatase, irreversible (G1PPi)
   D-Glucose 1-phosphate + Water => D-glucose + hydrogenphosphate  (cytosol)
   Genes: ECPA7_RS17220

31. glucose-1-phosphate adenylyltransferase (GLGC), EC 2.7.7.27
   ATP + D-Glucose 1-phosphate + proton => ADP alpha-D-glucoside(2-) + Diphosphate  (cytosol)
   Genes: ECPA7_RS02360 and unknown gene

32. ATPD-glucose 6-phosphotransferase (HEXb), EC 2.7.1.1
   ATP + beta D-glucose => ADP + beta-D-glucose 6-phosphate + proton  (cytosol)
   Genes: ECPA7_RS07425

33. Phosphofructokinase (PFK_2), EC 2.7.1.11
   ATP + D-Tagatose 6-phosphate => ADP + proton + D-Tagatose 1,6-biphosphate  (cytosol)
   Genes: (unknown gene and ECPA7_RS08470) or ECPA7_RS26070